One subsystem of Lactobacillus mixtipabuli strain IWT30 (Tjmoutinho/Lactobacillus), a genome-scale metabolic model of Secundilactobacillus mixtipabuli: 17 reactions and 20 genes.
The model file names no subsystems; reactions are grouped by the subsystem or pathway that their identifiers have in BiGG, VMH, KEGG or MetaCyc, so a group may be only a fragment of its pathway.

- ATP + D-Ribose <=> ADP + H+ + ribose-5-phosphate in the cytosol. ATP:D-ribose 5-phosphotransferase (EC 2.7.1.15), encoded by 1435342_._4_._peg_._1889.
- ATP + ribose-5-phosphate <=> AMP + H+ + PRPP in the cytosol. ATP:D-ribose-5-phosphate diphosphotransferase (EC 2.7.6.1), encoded by 1435342_._4_._peg_._1351 or 1435342_._4_._peg_._2287.
- Glyceraldehyde3-phosphate + Sedoheptulose7-phosphate <=> ribose-5-phosphate + D-Xylulose5-phosphate in the cytosol. Sedoheptulose-7-phosphate:D-glyceraldehyde-3-phosphate glycolaldehyde transferase (EC 2.2.1.1), encoded by 1435342_._4_._peg_._745.
- Ribose 1-phosphate <=> ribose-5-phosphate in the cytosol. D-Ribose 1,5-phosphomutase (EC 5.4.2.2, 5.4.2.7), encoded by 1435342_._4_._peg_._23 or (1435342_._4_._peg_._533 or 1435342_._4_._peg_._921).
- D-Ribulose5-phosphate <=> D-Xylulose5-phosphate in the cytosol. D-Ribulose-5-phosphate 3-epimerase (EC 5.1.3.1), encoded by 1435342_._4_._peg_._1679.
- Phosphate + D-Xylulose5-phosphate => H2O + Glyceraldehyde3-phosphate + Acetylphosphate in the cytosol. D-Xylulose 5-phosphate D-glyceraldehyde-3-phosphate-lyase (adding phosphate; acetyl-phosphate-forming) (EC 4.1.2.22, 4.1.2.9), encoded by 1435342_._4_._peg_._102 or 1435342_._4_._peg_._1881.
- 2-Keto-3-deoxy-6-phosphogluconate <=> Pyruvate + Glyceraldehyde3-phosphate in the cytosol. 2-dehydro-3-deoxy-D-gluconate-6-phosphate D-glyceraldehyde-3-phosphate-lyase (EC 4.1.2.-, 4.1.2.14), encoded by 1435342_._4_._peg_._2254 and 1435342_._4_._peg_._2254.
- Glyceraldehyde3-phosphate + Sedoheptulose7-phosphate <=> D-fructose-6-phosphate + D-Erythrose4-phosphate in the cytosol. sedoheptulose-7-phosphate:D-glyceraldehyde-3-phosphate glyceronetransferase (EC 2.2.1.2), encoded by 1435342_._4_._peg_._744.
- deoxyribose-5-phosphate <=> Acetaldehyde + Glyceraldehyde3-phosphate in the cytosol. 2-deoxy-D-ribose-5-phosphate acetaldehyde-lyase (D-glyceraldehyde-3-phosphate-forming) (EC 4.1.2.4), encoded by 1435342_._4_._peg_._24.
- ATP + 2-keto-3-deoxygluconate <=> ADP + H+ + 2-Keto-3-deoxy-6-phosphogluconate in the cytosol. ATP:2-dehydro-3-deoxy-D-gluconate 6-phosphotransferase (EC 2.7.1.178, 2.7.1.45), encoded by 1435342_._4_._peg_._193.
- ATP + Glycerate <=> ADP + H+ + 2-Phospho-D-glycerate in the cytosol. ATP:(R)-glycerate 2-phosphotransferase (EC 2.7.1.-, 2.7.1.165, 2.7.1.31), encoded by 1435342_._4_._peg_._9.
- deoxyribose-1-phosphate <=> deoxyribose-5-phosphate in the cytosol. 2-Deoxy-D-ribose 1-phosphate 1,5-phosphomutase (EC 5.4.2.7), encoded by 1435342_._4_._peg_._23.
- ADP + H+ + deoxyribose-5-phosphate <=> ATP + Thyminose in the cytosol. Deoxyribokinase (EC 2.7.1.15), encoded by 1435342_._4_._peg_._1889.
- ATP + GLCN <=> ADP + H+ + 6-Phospho-D-gluconate in the cytosol. ATP:D-Gluconate 6-phosphotransferase (EC 2.7.1.12), encoded by 1435342_._4_._peg_._1144 or 1435342_._4_._peg_._1144.
- NADP + 6-Phospho-D-gluconate => NADPH + CO2 + D-Ribulose5-phosphate in the cytosol. 6-Phospho-D-gluconate:NADP+ 2-oxidoreductase (decarboxylating) (EC 1.1.1.351, 1.1.1.44), encoded by 1435342_._4_._peg_._1937 or 1435342_._4_._peg_._3.
- NADP + beta-D-Glucose 6-phosphate <=> NADPH + H+ + 6-phospho-D-glucono-1-5-lactone in the cytosol. beta-D-Glucose-6-phosphate:NADP+ 1-oxoreductase (EC 1.1.1.49), encoded by 1435342_._4_._peg_._1936.
- H2O + 6-phospho-D-glucono-1-5-lactone => H+ + 6-Phospho-D-gluconate in the cytosol. 6-Phospho-D-glucono-1,5-lactone lactonohydrolase (EC 3.1.1.31), encoded by 1435342_._4_._peg_._885.

Genes: 1435342_._4_._peg_._2254, 1435342_._4_._peg_._1889, 1435342_._4_._peg_._193, 1435342_._4_._peg_._1679, 1435342_._4_._peg_._9, 1435342_._4_._peg_._885, 1435342_._4_._peg_._744, 1435342_._4_._peg_._23, 1435342_._4_._peg_._24, 1435342_._4_._peg_._1351, 1435342_._4_._peg_._2287, 1435342_._4_._peg_._1937, 1435342_._4_._peg_._3, 1435342_._4_._peg_._102, 1435342_._4_._peg_._1881, 1435342_._4_._peg_._745, 1435342_._4_._peg_._1144, 1435342_._4_._peg_._1936, 1435342_._4_._peg_._533, 1435342_._4_._peg_._921

Subsystem: Pentose phosphate pathway